sf301 (PaulineGHG/aucomana): adenine salvage
Organism: an organism or community that the file does not name
3 reactions and 4 genes.

1. probable adenine deaminase (synthesis xanthine)
   H+ + adenine + H2O -> ammonium + hypoxanthine  (cytosol)
   Genes: SF3796

2. hypoxanthine phosphoribosyltransferase
   hypoxanthine + 5-phospho-α-D-ribose 1-diphosphate -> IMP + diphosphate  (cytosol)
   Genes: (SF0286) or (SF0122)

3. adenine phosphoribosyltransferase
   adenine + 5-phospho-α-D-ribose 1-diphosphate -> AMP + diphosphate  (cytosol)
   Genes: SF0414

Genes: SF3796, SF0414, SF0286, SF0122